allOutput (diCenzo-GC/S_meliloti_pSymA_swapping): Galactose metabolism
Organism: an organism or community that the file does not name
16 reactions and 24 genes.
The model file names no subsystems; reactions are grouped by the subsystem or pathway that their identifiers have in BiGG, VMH, KEGG or MetaCyc, so a group may be only a fragment of its pathway.

1. ATP:D-tagatose 6-phosphotransferase (rxn02094), EC 2.7.1.101
   ATP + D-Tagatose → ADP + D-Tagatose 6-phosphate  (cytosol)
   Genes: Annotation_Ak83.CDS.10238

2. ATP:D-tagatose-6-phosphate 1-phosphotransferase (rxn02314), EC 2.7.1.11, 2.7.1.144, 2.7.1.56
   ATP + D-Tagatose 6-phosphate → ADP + D-Tagatose 1,6-biphosphate  (cytosol)
   Genes: Annotation_Ak83.CDS.10238

3. D-Tagatose 1,6-bisphosphate triosephosphate lyase (rxn00787), EC 4.1.2.40
   D-Tagatose 1,6-biphosphate ⇌ Glycerone-phosphate + Glyceraldehyde3-phosphate  (cytosol)
   Genes: Annotation_Ak83.CDS.10239

4. 2-Dehydro-3-deoxy-D-galactonate-6-phosphate (rxn00783_c0), EC 4.1.2.21, 4.1.2.55
   2-Dehydro-3-deoxy-D-galactonate 6-phosphate ⇌ Pyruvate + Glyceraldehyde3-phosphate  (cytosol)
   Genes: Annotation_Ak83.CDS.11348

5. Galactitol-1-phosphate:NAD oxidoreductase (rxn03856_c0), EC 1.1.1.-, 1.1.1.251
   NAD + Galactitol 1-phosphate ⇌ NADH + H+ + D-Tagatose 6-phosphate  (cytosol)
   Genes: Annotation_Ak83.CDS.10050

6. Glucosamine-6-phosphate isomerse (rxn11877), EC 5.3.1.-
   H2O + D-Galactosamine 6-phosphate → NH3 + D-Tagatose 6-phosphate  (cytosol)
   Genes: Annotation_Ak83.CDS.10458

7. UDPglucose 4-epimerase (rxn00214_c0), EC 5.1.3.2
   UDP-glucose ⇌ UDP-galactose  (cytosol)
   Genes: (Annotation_Ak83.CDS.10127 or Annotation_Ak83.CDS.11018 or Annotation_Ak83.CDS.11950 or Annotation_Ak83.CDS.14249 or Annotation_Ak83.CDS.14488 or Annotation_Ak83.CDS.9206 or Annotation_Ak83.CDS.10448 or Annotation_Ak83.CDS.13610) or (Annotation_Ak83.CDS.8835 or Annotation_Ak83.CDS.8348 or Annotation_Ak83.CDS.10626)

8. UDP-D-galactopyranose furanomutase (rxn00358_c0), EC 5.4.99.9
   UDP-galactose ⇌ UDP-D-galacto-1,4-furanose  (cytosol)
   Genes: Annotation_Ak83.CDS.10646

9. Stachyose galactohydrolase (rxn02596_c0), EC 3.2.1.22
   H2O + Stachyose ⇌ Galactose + Melitose  (cytosol)
   Genes: Annotation_Ak83.CDS.9656

10. D-Galactose:NADP+ 1-oxidoreductase (rxn00812), EC 1.1.1.120, 1.1.1.359, 1.1.1.360
   NADP + Galactose ⇌ NADPH + H+ + D-Galactono-1,4-lactone  (cytosol)
   Genes: Annotation_Ak83.CDS.11770 or Annotation_Ak83.CDS.11350

11. D-Galactono-1,4-lactone lactonate (rxn02174_c0), EC 3.1.1.25
   H2O + D-Galactono-1,4-lactone ⇌ H+ + D-Galactonate  (cytosol)
   Genes: Annotation_Ak83.CDS.11347

12. D-Galactonate hydro-lyase (rxn02173_c0), EC 4.2.1.6
   D-Galactonate → H2O + 2-Dehydro-3-deoxy-D-galactonate  (cytosol)
   Genes: Annotation_Ak83.CDS.11346

13. ATP:2-dehydro-3-deoxy-galactonokinase (rxn02429_c0), EC 2.7.1.178, 2.7.1.58
   ATP + 2-Dehydro-3-deoxy-D-galactonate ⇌ ADP + 2-Dehydro-3-deoxy-D-galactonate 6-phosphate  (cytosol)
   Genes: Annotation_Ak83.CDS.11349

14. Melibiose galactohydrolase (rxn00817_c0), EC 3.2.1.22
   H2O + Melibiose ⇌ D-Glucose + Galactose  (cytosol)
   Genes: Annotation_Ak83.CDS.9656

15. Raffinose galactohydrolase (rxn00818_c0), EC 3.2.1.22
   H2O + Melitose ⇌ Sucrose + Galactose  (cytosol)
   Genes: Annotation_Ak83.CDS.9656

16. rxn03838 (rxn03838_c0), EC 3.2.1.22
   H2O + Manninotriose → Galactose + Melibiose  (cytosol)
   Genes: Annotation_Ak83.CDS.9656 or Annotation_Ak83.CDS.9661